One subsystem of 16bestgem Thalassiosira pseudonana, a genome-scale metabolic model of Thalassiosira pseudonana: 4 reactions and 35 genes.

reaction | equation | compartment | EC | gene rule | PMID
inorganic polyphosphate/ATP-NAD kinase | NAD+ + ATP → H+ + NADP+ + ADP | cytosol | - | (THAPSDRAFT_34851) or (THAPSDRAFT_264364) or (THAPSDRAFT_261744) or (THAPSDRAFT_264718) or (THAPSDRAFT_260816) | -
nadh-ubiquinone oxidoreductase | a ubiquinone [cytosol] + 5 H+ [cytosol] + NADH [cytosol] ⇌ 4 H+ [extracellular] + NAD+ [cytosol] + a ubiquinol [cytosol] | several | - | (THAPSDRAFT_38261) or (THAPSDRAFT_1833) or (THAPSDRAFT_21599) or (THAPS_6704) or (THAPSDRAFT_31932) or (THAPSDRAFT_23249) or (THAPSDRAFT_8838) or (THAPSDRAFT_24132) or (THAPSDRAFT_6361 and THAPSDRAFT_38312) or (THAPSDRAFT_38602) or (THAPSDRAFT_687) or (THAPS_35642) or (THAPSDRAFT_34357) or (THAPSDRAFT_34739) or (THAPSDRAFT_24653) or (THAPSDRAFT_2454) or (THAPSDRAFT_25692) or (THAPSDRAFT_29850) or (THAPSDRAFT_735) or (THAPSDRAFT_26002) or (THAPSDRAFT_21673) or (THAPSDRAFT_36673) or (THAPSDRAFT_36673 and THAPSDRAFT_38312 and THAPSDRAFT_6361 and THAPSDRAFT_687) or (THAPSDRAFT_33574) or (THAPSDRAFT_264347) or (THAPSDRAFT_264905) | -
ATP:NADH 2'-phosphotransferase | NADH + ATP → H+ + NADPH + ADP | cytosol | - | THAPSDRAFT_264364 | -
NNT NAD transhydrogenase | NAD+ + NADPH ⇌ NADH + NADP+ | cytosol | - | (THAPSDRAFT_8524) or (THAPSDRAFT_33859) or (THAPSDRAFT_21619 and THAPSDRAFT_268657) | -

Genes: THAPSDRAFT_34851, THAPSDRAFT_264364, THAPSDRAFT_261744, THAPSDRAFT_264718, THAPSDRAFT_260816, THAPSDRAFT_38261, THAPSDRAFT_1833, THAPSDRAFT_21599, THAPS_6704, THAPSDRAFT_31932, THAPSDRAFT_23249, THAPSDRAFT_8838, THAPSDRAFT_24132, THAPSDRAFT_6361, THAPSDRAFT_38312, THAPSDRAFT_38602, THAPSDRAFT_687, THAPS_35642, THAPSDRAFT_34357, THAPSDRAFT_34739, THAPSDRAFT_24653, THAPSDRAFT_2454, THAPSDRAFT_25692, THAPSDRAFT_29850, THAPSDRAFT_735, THAPSDRAFT_26002, THAPSDRAFT_21673, THAPSDRAFT_36673, THAPSDRAFT_33574, THAPSDRAFT_264347, THAPSDRAFT_264905, THAPSDRAFT_8524, THAPSDRAFT_33859, THAPSDRAFT_21619, THAPSDRAFT_268657

Subsystem: NAD(P)/NADPH interconversion